m9-EX_glc_e:2.48-EX_glcn_e:2.48-EX_fru_e:0.44Context_Model (extrevaro/e-merlin): Vitamins and Cofactor Biosynthesis
Organism: Pseudomonas putida KT2440
3 reactions and 3 genes.
The model file names no subsystems; reactions are grouped by the subsystem or pathway that their identifiers have in BiGG, VMH, KEGG or MetaCyc, so a group may be only a fragment of its pathway.

1. Cob(II)yrinic acid a,c-diamide reductase (CYRDAR)
   2 Cob(II)yrinate a,c diamide + Nicotinamide adenine dinucleotide - reduced -> 2 Cob(I)yrinate a,c diamide + H+ + Nicotinamide adenine dinucleotide  (cytosol)
   Genes: PP_1674

2. Adenosylcobinamide-phosphate synthase (ADCPS1), EC 6.3.1.10
   Adenosyl-cobyric acid + 1-Aminopropan-2-ol + ATP C10H12N5O13P3 -> Adenosyl cobinamide + ADP C10H12N5O10P2 + H+ + Phosphate  (cytosol)
   Genes: PP_1675 and PP_1676

3. Adenosylcobinamide-phosphate synthase (ADCPS2), EC 6.3.1.10
   Adenosyl-cobyric acid + D-1-Aminopropan-2-ol O-phosphate + ATP C10H12N5O13P3 -> Adenosyl cobinamide phosphate + ADP C10H12N5O10P2 + H+ + Phosphate  (cytosol)
   Genes: PP_1675 and PP_1676

Genes: PP_1674, PP_1675, PP_1676